One subsystem of Oscillatoria-nigro-viridis (paromita98/RECONSTRUCTION-OF-GENOME-SCALE-METABOLIC-MODEL), a genome-scale metabolic model of an organism or community that the file does not name: 6 reactions and 1 gene.

1. fumarate reductase, EC 1.3.5.1
   Fumarate + Menaquinol 8 → Succinate + Menaquinone 8  (cytosol)

2. fumarate reductase complex (i.e. FRD, involved in anaerobic respiration, repressed in aerobic respiration), EC 1.3.5.1
   Succinate + Ubiquinone-8 → Fumarate + Ubiquinol-8  (cytosol)
   Genes: NC_019729_1_870793_869066

3. fumarate reductase, EC 1.3.5.1
   Fumarate + 2-Demethylmenaquinol 8 → Succinate + 2-Demethylmenaquinone 8  (cytosol)

4. Succinic dehydrogenase, EC 1.3.5.1
   Succinate + Ubiquinone-6 → Fumarate + Ubiquinol-6  (cytosol)
   Genes: NC_019729_1_870793_869066

5. succinate dehydrogenase (menaquinol 7:0 proton), EC 1.3.5.1
   Fumarate [cytosol] + mql7 [extracellular space] ⇌ Succinate [cytosol] + Menaquinone 7 [extracellular space]

6. succinate dehydrogenase (methylmenaquinol 7: 0proton), EC 1.3.5.1
   Fumarate [cytosol] + methymenaquinol 7 [extracellular space] → Succinate [cytosol] + methylmenaquinone 7 [extracellular space]

Subsystem: glycerol-3-phosphate to fumarate electron transfer